Exchange and demand reactions in an organism or community that the file does not name
Subsystem of iIA409_La_W_Cu_mxalafor_bd_faeii_unbd (mkulyashov/20ZR_CS_GSM_model_mSystems), a genome-scale metabolic model of an organism or community that the file does not name. It holds 22 reactions.

Boundary reactions, extracellular space, enters the system: methane.
Boundary reactions, extracellular space, both ways: oxygen; H2O; phosphate; sulfate; Fe2+; Mg2+; copper; nitrate; Tungstate; Lanthanum+3.
Boundary reactions, extracellular space, closed by default: methanol; ethane.
Boundary reactions, periplasm, closed by default: ethanol.
Boundary reactions, cytosol, both ways: H+; adenosylcobinamide-GDP.
Boundary reactions, extracellular space, leaves the system: Ca+2.
Boundary reactions, cytosol, leaves the system: lactate; acetate; CO2; coenzyme B12; formate.